A KEGG organism pathway
Organism: Thermovirga lienii (Prokaryotes > Bacteria > Synergistota > Thermovirga) (part 3 of 5)
Projected from a reference pathway through KEGG orthologs, so not all of it need apply to this organism.

Reaction sequence 32 (genes listed for only part of it):
Step 2: Xanthosine 5'-phosphate <=> GMP. ATP + Xanthosine 5'-phosphate + Ammonia <=> AMP + Diphosphate + GMP (R01230, EC 6.3.5.2). Catalysed by GMP synthase (glutamine-hydrolysing): Tlie_0602. Alternatively: ATP + Xanthosine 5'-phosphate + L-Glutamine + H2O <=> AMP + Diphosphate + GMP + L-Glutamate (R01231, EC 6.3.5.2). Catalysed by GMP synthase (glutamine-hydrolysing): Tlie_0602.
Step 3: GMP <=> GDP. ATP + GMP <=> ADP + GDP (R00332, EC 2.7.4.8). Catalysed by guanylate kinase: Tlie_1124.
Step 4: GDP <=> GTP. Reaction R00330. No gene is listed for this step.

Reaction sequence 33 (genes listed for only part of it):
Step 1: L-Glutamate <=> LysW-L-glutamate. Reaction R10929. No gene is listed for this step.
Step 2: LysW-L-glutamate <=> LysW-L-glutamyl 5-phosphate. LysW-L-glutamate + ATP <=> LysW-L-glutamyl 5-phosphate + ADP (R10930, EC 2.7.2.19). Catalysed by [amino group carrier protein]-L-2-aminoadipate/L-glutamate 6-kinase: Tlie_1471.
Step 3: LysW-L-glutamyl 5-phosphate <=> LysW-L-glutamate 5-semialdehyde. LysW-L-glutamyl 5-phosphate + NADPH + H+ <=> LysW-L-glutamate 5-semialdehyde + NADP+ + Orthophosphate (R10931, EC 1.2.1.106). Catalysed by [amino group carrier protein]-6-phospho-L-2-aminoadipate/5-phospho-L-glutamate reductase: Tlie_1470.
Step 4: LysW-L-glutamate 5-semialdehyde <=> LysW-L-ornithine. LysW-L-glutamate 5-semialdehyde + L-Glutamate <=> LysW-L-ornithine + 2-Oxoglutarate (R10932, EC 2.6.1.-). Catalysed by [amino-group carrier protein]-gamma-(L-lysyl/L-ornithyl)-L-glutamate aminotransferase: Tlie_1472.
Step 5: LysW-L-ornithine <=> L-Ornithine. LysW-L-ornithine + H2O <=> L-Ornithine + alpha-Aminoadipate carrier protein LysW (R10933, EC 3.5.1.132). Catalysed by [amino group carrier protein]-lysine/ornithine hydrolase: Tlie_1473.

Reaction sequence 34 (genes listed for only part of it):
Step 1: UDP <=> dUDP. dUDP + Thioredoxin disulfide + H2O <=> Thioredoxin + UDP (R02018, EC 1.17.4.1). Catalysed by ribonucleoside-diphosphate reductase alpha chain: Tlie_0294.
Step 2: dUDP <=> dUTP. Reaction R02331. No gene is listed for this step.
Step 3: dUTP <=> dUMP. dUTP + H2O <=> dUMP + Diphosphate (R02100, EC 3.6.1.23). Catalysed by dUTP diphosphatase: Tlie_0724.
Step 4: dUMP <=> dTMP. 5,10-Methylenetetrahydrofolate + dUMP + NADPH + H+ <=> Tetrahydrofolate + dTMP + NADP+ (R06613, EC 2.1.1.148). Catalysed by thymidylate synthase (FAD): Tlie_0744.
Step 5: dTMP <=> dTDP. ATP + dTMP <=> ADP + dTDP (R02094, EC 2.7.4.9). Catalysed by dTMP kinase: Tlie_1083.
Step 6: dTDP <=> dTTP. Reaction R02093. No gene is listed for this step.

Reaction sequence 35 (genes listed for only part of it):
Step 1: AMP <=> IMP. Reaction R00181. No gene is listed for this step.
Step 2: IMP <=> Inosine. IMP + H2O <=> Inosine + Orthophosphate (R01126, EC 3.1.3.5). Catalysed by 5'/3'-nucleotidase: Tlie_1170.
Step 3: From the substrate of step 1: AMP <=> Adenosine. AMP + H2O <=> Adenosine + Orthophosphate (R00183, EC 3.1.3.5). Catalysed by 5'/3'-nucleotidase: Tlie_1170.
Step 4: Adenosine <=> Inosine. Adenosine + H2O <=> Inosine + Ammonia (R01560, EC 3.5.4.4). Catalysed by purine-nucleoside/S-methyl-5'-thioadenosine phosphorylase / adenosine deaminase: Tlie_1062.
Step 5: Inosine <=> Hypoxanthine. Inosine + Orthophosphate <=> Hypoxanthine + alpha-D-Ribose 1-phosphate (R01863, EC 2.4.2.1). Catalysed by purine-nucleoside phosphorylase: Tlie_0888; purine-nucleoside/S-methyl-5'-thioadenosine phosphorylase / adenosine deaminase: Tlie_1062.
Step 6: Hypoxanthine <=> Xanthine. Reaction R01768 or R01769. No gene is listed for this step.
Step 7: Xanthine <=> Urate. Reaction R02103 or R02107. No gene is listed for this step.

Reaction sequence 36 (genes listed for only part of it):
Step 1: Glycine + NAD+ <=> ADP-5-ethyl-4-methylthiazole-2-carboxylate. NAD+ + Glycine + Hydrogen sulfide <=> Nicotinamide + ADP-5-ethyl-4-methylthiazole-2-carboxylate + 3 H2O (R12026, EC 2.4.2.59). Catalysed by sulfide-dependent adenosine diphosphate thiazole synthase: Tlie_1851.
Step 2: ADP-5-ethyl-4-methylthiazole-2-carboxylate <=> 2-(2-Carboxy-4-methylthiazol-5-yl)ethyl phosphate. Reaction R10711. No gene is listed for this step.
Step 3: New starting compound: Aminoimidazole ribotide <=> 4-Amino-2-methyl-5-(phosphooxymethyl)pyrimidine. Aminoimidazole ribotide + S-Adenosyl-L-methionine <=> 4-Amino-2-methyl-5-(phosphooxymethyl)pyrimidine + 5'-Deoxyadenosine + L-Methionine + Formate + CO (R03472, EC 4.1.99.17). Catalysed by phosphomethylpyrimidine synthase: Tlie_1850.
Step 4: 4-Amino-2-methyl-5-(phosphooxymethyl)pyrimidine <=> 4-Amino-5-hydroxymethyl-2-methylpyrimidine diphosphate. ATP + 4-Amino-2-methyl-5-(phosphooxymethyl)pyrimidine <=> ADP + 4-Amino-5-hydroxymethyl-2-methylpyrimidine diphosphate (R04509, EC 2.7.4.7). Catalysed by hydroxymethylpyrimidine/phosphomethylpyrimidine kinase: Tlie_0173.
Step 5: 4-Amino-5-hydroxymethyl-2-methylpyrimidine diphosphate + 2-(2-Carboxy-4-methylthiazol-5-yl)ethyl phosphate <=> Thiamin monophosphate. 4-Amino-5-hydroxymethyl-2-methylpyrimidine diphosphate + 2-(2-Carboxy-4-methylthiazol-5-yl)ethyl phosphate <=> Thiamin monophosphate + Diphosphate + CO2 (R10712, EC 2.5.1.3). Catalysed by thiamine-phosphate pyrophosphorylase: Tlie_0172.
Step 6: Thiamin monophosphate <=> Thiamin diphosphate. Reaction R00617. No gene is listed for this step.

Reaction sequence 37 (genes listed for only part of it):
Step 1: UDP-N-acetyl-alpha-D-glucosamine <=> UDP-N-acetyl-2-amino-2-deoxy-D-glucuronate. UDP-N-acetyl-alpha-D-glucosamine + 2 NAD+ + H2O <=> UDP-N-acetyl-2-amino-2-deoxy-D-glucuronate + 2 NADH + 2 H+ (R00421, EC 1.1.1.136). Catalysed by UDP-N-acetyl-D-glucosamine dehydrogenase: Tlie_1826.
Step 2: UDP-N-acetyl-2-amino-2-deoxy-D-glucuronate <=> UDP-2-acetamido-2-deoxy-alpha-D-ribo-hex-3-uluronate. UDP-N-acetyl-2-amino-2-deoxy-D-glucuronate + NAD+ <=> UDP-2-acetamido-2-deoxy-alpha-D-ribo-hex-3-uluronate + NADH + H+ (R10140, EC 1.1.1.335). Catalysed by UDP-N-acetyl-2-amino-2-deoxyglucuronate dehydrogenase: Tlie_1823.
Step 3: UDP-2-acetamido-2-deoxy-alpha-D-ribo-hex-3-uluronate <=> UDP-2-acetamido-3-amino-2,3-dideoxy-alpha-D-glucuronate. Reaction R10141. No gene is listed for this step.
Step 4: UDP-2-acetamido-3-amino-2,3-dideoxy-alpha-D-glucuronate <=> UDP-2,3-diacetamido-2,3-dideoxy-alpha-D-glucuronate. Acetyl-CoA + UDP-2-acetamido-3-amino-2,3-dideoxy-alpha-D-glucuronate <=> CoA + UDP-2,3-diacetamido-2,3-dideoxy-alpha-D-glucuronate (R10100, EC 2.3.1.201). Catalysed by UDP-2-acetamido-3-amino-2,3-dideoxy-glucuronate N-acetyltransferase: Tlie_1825.
Step 5: UDP-2,3-diacetamido-2,3-dideoxy-alpha-D-glucuronate <=> UDP-2,3-diacetamido-2,3-dideoxy-alpha-D-mannuronate (R09600, EC 5.1.3.23). Catalysed by UDP-GlcNAc3NAcA epimerase: Tlie_1813.

Reaction sequence 38:
Step 1: Chorismate <=> Prephenate (R01715, EC 5.4.99.5). Catalysed by chorismate mutase / prephenate dehydratase: Tlie_1838.
Step 2: Prephenate <=> 3-(4-Hydroxyphenyl)pyruvate. Prephenate + NAD+ <=> 3-(4-Hydroxyphenyl)pyruvate + CO2 + NADH + H+ (R01728, EC 1.3.1.12). Catalysed by prephenate dehydrogenase: Tlie_1898.
Step 3: 3-(4-Hydroxyphenyl)pyruvate <=> L-Tyrosine. L-Tyrosine + 2-Oxoglutarate <=> 3-(4-Hydroxyphenyl)pyruvate + L-Glutamate (R00734, EC 2.6.1.1, 2.6.1.9). Catalysed by aspartate aminotransferase: Tlie_1179, Tlie_1476; histidinol-phosphate aminotransferase: Tlie_0286, Tlie_0837, Tlie_1054, Tlie_1793.

Reaction sequence 39:
Step 1: Dimethylallyl diphosphate + Isopentenyl diphosphate <=> Geranyl diphosphate. Dimethylallyl diphosphate + Isopentenyl diphosphate <=> Diphosphate + Geranyl diphosphate (R01658, EC 2.5.1.1). Catalysed by geranylgeranyl diphosphate synthase, type II: Tlie_1011.
Step 2: Geranyl diphosphate + Isopentenyl diphosphate <=> trans,trans-Farnesyl diphosphate. Geranyl diphosphate + Isopentenyl diphosphate <=> Diphosphate + trans,trans-Farnesyl diphosphate (R02003, EC 2.5.1.10). Catalysed by geranylgeranyl diphosphate synthase, type II: Tlie_1011.
Step 3: trans,trans-Farnesyl diphosphate + Isopentenyl diphosphate <=> Geranylgeranyl diphosphate. trans,trans-Farnesyl diphosphate + Isopentenyl diphosphate <=> Diphosphate + Geranylgeranyl diphosphate (R02061, EC 2.5.1.29). Catalysed by geranylgeranyl diphosphate synthase, type II: Tlie_1011.

Reaction sequence 40 (genes listed for only part of it):
Step 1: IMP <=> N6-(1,2-Dicarboxyethyl)-AMP. GTP + IMP + L-Aspartate <=> GDP + Orthophosphate + N6-(1,2-Dicarboxyethyl)-AMP (R01135, EC 6.3.4.4). Catalysed by adenylosuccinate synthase: Tlie_1366.
Step 2: N6-(1,2-Dicarboxyethyl)-AMP <=> AMP. N6-(1,2-Dicarboxyethyl)-AMP <=> Fumarate + AMP (R01083, EC 4.3.2.2). Catalysed by adenylosuccinate lyase: Tlie_1078.
Step 3: AMP <=> ADP. ATP + AMP <=> 2 ADP (R00127, EC 2.7.4.3). Catalysed by adenylate kinase: Tlie_0667.
Step 4: ADP <=> ATP. Reaction R00331. No gene is listed for this step.

Reaction sequence 41 (genes listed for only part of it):
Step 1: UMP <=> UDP. ATP + UMP <=> ADP + UDP (R00158, EC 2.7.4.22). Catalysed by uridylate kinase: Tlie_1182.
Step 2: UDP <=> UTP. Reaction R00156. No gene is listed for this step.
Step 3: UTP <=> CTP. ATP + UTP + Ammonia <=> ADP + Orthophosphate + CTP (R00571, EC 6.3.4.2). Catalysed by CTP synthase: Tlie_0582. Alternatively: ATP + UTP + L-Glutamine + H2O <=> ADP + Orthophosphate + CTP + L-Glutamate (R00573, EC 6.3.4.2). Catalysed by CTP synthase: Tlie_0582.
Step 4: CTP <=> CDP. Reaction R00570. No gene is listed for this step.

Reaction sequence 42 (genes listed for only part of it):
Step 1: Sedoheptulose 7-phosphate <=> D-glycero-beta-D-manno-Heptose 7-phosphate (R05645, EC 5.3.1.28). Catalysed by D-sedoheptulose 7-phosphate isomerase: Tlie_1238.
Step 2: D-glycero-beta-D-manno-Heptose 7-phosphate <=> D-glycero-beta-D-manno-Heptose 1,7-bisphosphate. ATP + D-glycero-beta-D-manno-Heptose 7-phosphate <=> ADP + D-glycero-beta-D-manno-Heptose 1,7-bisphosphate (R05646, EC 2.7.1.167). Catalysed by D-glycero-beta-D-manno-heptose-7-phosphate kinase: Tlie_0825.
Step 3: D-glycero-beta-D-manno-Heptose 1,7-bisphosphate <=> D-glycero-beta-D-manno-Heptose 1-phosphate. D-glycero-beta-D-manno-Heptose 1,7-bisphosphate + H2O <=> D-glycero-beta-D-manno-Heptose 1-phosphate + Orthophosphate (R05647, EC 3.1.3.82). Catalysed by D-glycero-D-manno-heptose 1,7-bisphosphate phosphatase: Tlie_1235.
Step 4: D-glycero-beta-D-manno-Heptose 1-phosphate <=> ADP-D-glycero-beta-D-manno-heptose. Reaction R05644. No gene is listed for this step.
Step 5: ADP-D-glycero-beta-D-manno-heptose <=> ADP-L-glycero-beta-D-manno-heptose. Reaction R05176. No gene is listed for this step.

Reaction sequence 43 (genes listed for only part of it):
Step 1: Pyruvate <=> (R)-2-Methylmalate. Reaction R07399. No gene is listed for this step.
Step 2: (R)-2-Methylmalate <=> 2-Methylmaleate. (R)-2-Methylmalate <=> 2-Methylmaleate + H2O (R03896, EC 4.2.1.35). Catalysed by 3-isopropylmalate/(R)-2-methylmalate dehydratase large subunit: Tlie_0140, Tlie_1562, Tlie_1564, Tlie_1834; 3-isopropylmalate/(R)-2-methylmalate dehydratase small subunit: Tlie_0139, Tlie_1563, Tlie_1565, Tlie_1833.
Step 3: 2-Methylmaleate <=> D-erythro-3-Methylmalate. 2-Methylmaleate + H2O <=> D-erythro-3-Methylmalate (R03898, EC 4.2.1.35). Catalysed by 3-isopropylmalate/(R)-2-methylmalate dehydratase large subunit: Tlie_0140, Tlie_1562, Tlie_1564, Tlie_1834; 3-isopropylmalate/(R)-2-methylmalate dehydratase small subunit: Tlie_0139, Tlie_1563, Tlie_1565, Tlie_1833.
Step 4: D-erythro-3-Methylmalate <=> 2-Oxobutanoate. 2-Oxobutanoate + CO2 + NADH + H+ <=> D-erythro-3-Methylmalate + NAD+ (R00994, EC 1.1.1.85). Catalysed by 3-isopropylmalate dehydrogenase: Tlie_0138.

Reaction sequence 44 (genes listed for only part of it):
Step 1: Acetyl-CoA <=> Malonyl-CoA. Reaction R00742. No gene is listed for this step.
Step 2: Malonyl-CoA <=> Malonyl-[acyl-carrier protein]. Malonyl-CoA + Acyl-carrier protein <=> CoA + Malonyl-[acyl-carrier protein] (R01626, EC 2.3.1.39). Catalysed by [acyl-carrier-protein] S-malonyltransferase: Tlie_1102.
Step 3: From the substrate of step 1: Acetyl-CoA <=> Acetyl-[acyl-carrier protein]. Reaction R01624. No gene is listed for this step.
Step 4: Acetyl-[acyl-carrier protein] + Malonyl-[acyl-carrier protein] <=> Acetoacetyl-[acp]. Reaction R04355 (Tlie_1099), as in step 1 of reaction sequence 1.
Alternative to steps 3-4: Acetyl-CoA + Malonyl-[acyl-carrier protein] <=> Acetoacetyl-[acp]. Acetyl-CoA + Malonyl-[acyl-carrier protein] <=> Acetoacetyl-[acp] + CoA + CO2 (R10707, EC 2.3.1.180). Catalysed by 3-oxoacyl-[acyl-carrier-protein] synthase III: Tlie_1104.

Reaction sequence 45 (genes listed for only part of it):
Step 1: L-Ornithine <=> L-Glutamate 5-semialdehyde. L-Ornithine + 2-Oxoglutarate <=> L-Glutamate 5-semialdehyde + L-Glutamate (R00667, EC 2.6.1.13). Catalysed by ornithine--oxo-acid transaminase: Tlie_1910.
Step 2: L-Glutamate 5-semialdehyde <=> (S)-1-Pyrroline-5-carboxylate. L-Glutamate 5-semialdehyde <=> (S)-1-Pyrroline-5-carboxylate + H2O (R03314). Non-enzymatic.
Step 3: (S)-1-Pyrroline-5-carboxylate <=> L-Proline. L-Proline + NAD+ <=> (S)-1-Pyrroline-5-carboxylate + NADH + H+ (R01248, EC 1.5.1.2). Catalysed by pyrroline-5-carboxylate reductase: Tlie_1454. Alternatively: L-Proline + NADP+ <=> (S)-1-Pyrroline-5-carboxylate + NADPH + H+ (R01251, EC 1.5.1.2). Catalysed by pyrroline-5-carboxylate reductase: Tlie_1454.
Step 4: L-Proline <=> (S)-1-Pyrroline-5-carboxylate. Reaction R01253. No gene is listed for this step.

Reaction sequence 46 (genes listed for only part of it):
Step 1: 5-(2-Hydroxyethyl)-4-methylthiazole <=> 4-Methyl-5-(2-phosphooxyethyl)thiazole. Reaction R04448. No gene is listed for this step.
Step 2: New starting compound: 4-Amino-5-hydroxymethyl-2-methylpyrimidine <=> 4-Amino-2-methyl-5-(phosphooxymethyl)pyrimidine. ATP + 4-Amino-5-hydroxymethyl-2-methylpyrimidine <=> ADP + 4-Amino-2-methyl-5-(phosphooxymethyl)pyrimidine (R03471, EC 2.7.1.49). Catalysed by hydroxymethylpyrimidine/phosphomethylpyrimidine kinase: Tlie_0173.
Step 3: 4-Amino-2-methyl-5-(phosphooxymethyl)pyrimidine <=> 4-Amino-5-hydroxymethyl-2-methylpyrimidine diphosphate. Reaction R04509 (Tlie_0173), as in step 4 of reaction sequence 36.
Step 4: 4-Amino-5-hydroxymethyl-2-methylpyrimidine diphosphate + 4-Methyl-5-(2-phosphooxyethyl)thiazole <=> Thiamin monophosphate. 4-Amino-5-hydroxymethyl-2-methylpyrimidine diphosphate + 4-Methyl-5-(2-phosphooxyethyl)thiazole <=> Diphosphate + Thiamin monophosphate (R03223, EC 2.5.1.3). Catalysed by thiamine-phosphate pyrophosphorylase: Tlie_0172.

Reaction sequence 47 (genes listed for only part of it):
Step 1: Sedoheptulose 7-phosphate <=> D-glycero-alpha-D-manno-Heptose 7-phosphate (R09769, EC 5.3.1.28). Catalysed by D-sedoheptulose 7-phosphate isomerase: Tlie_1238.
Step 2: D-glycero-alpha-D-manno-Heptose 7-phosphate <=> D-glycero-alpha-D-manno-Heptose 1,7-bisphosphate. Reaction R09770. No gene is listed for this step.
Step 3: D-glycero-alpha-D-manno-Heptose 1,7-bisphosphate <=> D-glycero-alpha-D-manno-Heptose 1-phosphate. D-glycero-alpha-D-manno-Heptose 1,7-bisphosphate + H2O <=> D-glycero-alpha-D-manno-Heptose 1-phosphate + Orthophosphate (R09771, EC 3.1.3.83). Catalysed by D-glycero-D-manno-heptose 1,7-bisphosphate phosphatase: Tlie_1235.
Step 4: D-glycero-alpha-D-manno-Heptose 1-phosphate <=> GDP-D-glycero-alpha-D-manno-heptose. D-glycero-alpha-D-manno-Heptose 1-phosphate + GTP <=> GDP-D-glycero-alpha-D-manno-heptose + Diphosphate (R09772, EC 2.7.7.71). Catalysed by D-glycero-alpha-D-manno-heptose 1-phosphate guanylyltransferase: Tlie_1237.

Reaction sequence 48 (genes listed for only part of it):
Step 1: UDP-N-acetyl-alpha-D-glucosamine <=> UDP-N-acetyl-2-amino-2-deoxy-D-glucuronate. Reaction R00421 (Tlie_1826), as in step 1 of reaction sequence 37.
Step 2: UDP-N-acetyl-2-amino-2-deoxy-D-glucuronate <=> UDP-N-acetyl-D-galactosaminuronic acid (R08706, EC 5.1.3.45). Catalysed by UDP-N-acetylglucosamine/UDP-N-acetyl-alpha-D-glucosaminouronate 4-epimerase: Tlie_1573.
Step 3: From the substrate of step 1: UDP-N-acetyl-alpha-D-glucosamine <=> UDP-N-acetyl-D-galactosamine (R00418, EC 5.1.3.7). Catalysed by UDP-N-acetylglucosamine/UDP-N-acetyl-alpha-D-glucosaminouronate 4-epimerase: Tlie_1573.
Step 4: UDP-N-acetyl-D-galactosamine <=> UDP-N-acetyl-D-galactosaminuronic acid. Reaction R06894. No gene is listed for this step.

Reaction sequence 49 (genes listed for only part of it):
Step 1: 3-Phospho-D-glycerate <=> 3-Phosphonooxypyruvate. 3-Phospho-D-glycerate + NAD+ <=> 3-Phosphonooxypyruvate + NADH + H+ (R01513, EC 1.1.1.95). Catalysed by D-3-phosphoglycerate dehydrogenase / 2-oxoglutarate reductase: Tlie_0816.
Step 2: 3-Phosphonooxypyruvate <=> O-Phospho-L-serine. Reaction R04173. No gene is listed for this step.
Step 3: O-Phospho-L-serine <=> L-Serine. O-Phospho-L-serine + H2O <=> L-Serine + Orthophosphate (R00582, EC 3.1.3.3). Catalysed by phosphoserine phosphatase: Tlie_0817, Tlie_1354.

Reaction sequence 50 (genes listed for only part of it):
Step 1: L-Methionine <=> S-Adenosyl-L-methionine. Orthophosphate + Diphosphate + S-Adenosyl-L-methionine <=> ATP + L-Methionine + H2O (R00177, EC 2.5.1.6). Catalysed by S-adenosylmethionine synthetase: Tlie_0687.
Step 2: S-Adenosyl-L-methionine <=> S-Adenosyl-L-homocysteine. Reaction R04858. No gene is listed for this step.
Step 3: S-Adenosyl-L-homocysteine <=> L-Homocysteine. S-Adenosyl-L-homocysteine + H2O <=> Adenosine + L-Homocysteine (R00192, EC 3.13.2.1). Catalysed by adenosylhomocysteinase: Tlie_0870.
Step 4: L-Serine + L-Homocysteine <=> L-Cystathionine. Reaction R01290. No gene is listed for this step.

Reaction sequence 51 (genes listed for only part of it):
Step 1: Propanoyl-CoA <=> (S)-Methylmalonyl-CoA. Reaction R01859. No gene is listed for this step.
Step 2: (S)-Methylmalonyl-CoA <=> (R)-Methylmalonyl-CoA. (R)-Methylmalonyl-CoA <=> (S)-Methylmalonyl-CoA (R02765, EC 5.1.99.1). Catalysed by methylmalonyl-CoA/ethylmalonyl-CoA epimerase: Tlie_0403.
Step 3: (R)-Methylmalonyl-CoA <=> Succinyl-CoA (R00833, EC 5.4.99.2). Catalysed by methylmalonyl-CoA mutase, N-terminal domain: Tlie_0401; methylmalonyl-CoA mutase, C-terminal domain: Tlie_0402.

Reaction sequence 52 (genes listed for only part of it):
Step 1: alpha-D-Glucose <=> alpha-D-Glucose 6-phosphate. Reaction R01786 or R02189. No gene is listed for this step.
Step 2: alpha-D-Glucose 6-phosphate <=> D-Glucose 1-phosphate. D-Glucose 1-phosphate <=> alpha-D-Glucose 6-phosphate (R00959, EC 5.4.2.2). Catalysed by phosphomannomutase / phosphoglucomutase: Tlie_1572.
Step 3: D-Glucose 1-phosphate <=> UDP-glucose. UTP + D-Glucose 1-phosphate <=> Diphosphate + UDP-glucose (R00289, EC 2.7.7.9). Catalysed by UTP--glucose-1-phosphate uridylyltransferase: Tlie_0762.

Reaction sequence 53 (genes listed for only part of it):
Step 1: GMP <=> Guanosine. GMP + H2O <=> Guanosine + Orthophosphate (R01227, EC 3.1.3.5). Catalysed by 5'/3'-nucleotidase: Tlie_1170.
Step 2: Guanosine <=> Guanine. Guanosine + Orthophosphate <=> Guanine + alpha-D-Ribose 1-phosphate (R02147, EC 2.4.2.1). Catalysed by purine-nucleoside phosphorylase: Tlie_0888; purine-nucleoside/S-methyl-5'-thioadenosine phosphorylase / adenosine deaminase: Tlie_1062.
Step 3: Guanine <=> Xanthine. Reaction R01676. No gene is listed for this step.
Step 4: Xanthine <=> Urate. Reaction R02103 or R02107. No gene is listed for this step.

Reaction sequence 54 (genes listed for only part of it):
Step 1: GDP-mannose <=> GDP-4-dehydro-6-deoxy-D-mannose. Reaction R00888. No gene is listed for this step.
Step 2: GDP-4-dehydro-6-deoxy-D-mannose <=> GDP-6-deoxy-D-mannose. GDP-6-deoxy-D-mannose + NAD+ <=> GDP-4-dehydro-6-deoxy-D-mannose + NADH + H+ (R03397, EC 1.1.1.281). Catalysed by GDP-4-dehydro-6-deoxy-D-mannose reductase: Tlie_1236. Alternatively: GDP-6-deoxy-D-mannose + NADP+ <=> GDP-4-dehydro-6-deoxy-D-mannose + NADPH + H+ (R03399, EC 1.1.1.281). Catalysed by GDP-4-dehydro-6-deoxy-D-mannose reductase: Tlie_1236.

Further reactions:
2-Hydroxymuconate <=> gamma-Oxalocrotonate (R03966, EC 5.3.2.6). Catalysed by 4-oxalocrotonate tautomerase: Tlie_0811.
2-Hydroxy-5-methyl-cis,cis-muconate <=> 2-Oxo-5-methyl-cis-muconate (R05389, EC 5.3.2.6). Catalysed by 4-oxalocrotonate tautomerase: Tlie_0811.
Propanal <=> Propanoyl-CoA. Propanal + NAD+ + CoA <=> Propanoyl-CoA + NADH + H+ (R09097, EC 1.2.1.87). Catalysed by propionaldehyde dehydrogenase: Tlie_0209.
Acetyl-CoA <=> Pyruvate. 2 Reduced ferredoxin + Acetyl-CoA + CO2 + 2 H+ <=> 2 Oxidized ferredoxin + Pyruvate + CoA (R01196, EC 1.2.7.1, 1.2.7.11). Catalysed by pyruvate ferredoxin oxidoreductase alpha subunit: Tlie_1116; pyruvate ferredoxin oxidoreductase beta subunit: Tlie_1117; pyruvate ferredoxin oxidoreductase delta subunit: Tlie_1115; pyruvate ferredoxin oxidoreductase gamma subunit: Tlie_1114; 2-oxoglutarate/2-oxoacid ferredoxin oxidoreductase subunit alpha: Tlie_0883, Tlie_0956, Tlie_1756; 2-oxoglutarate/2-oxoacid ferredoxin oxidoreductase subunit beta: Tlie_0884, Tlie_0957, Tlie_1755.
Pyruvate <=> Phosphoenolpyruvate. ATP + Pyruvate + Orthophosphate <=> AMP + Phosphoenolpyruvate + Diphosphate (R00206, EC 2.7.9.1). Catalysed by pyruvate, orthophosphate dikinase: Tlie_0785.
(2S)-Ethylmalonyl-CoA <=> (2R)-Ethylmalonyl-CoA (R09979, EC 5.1.99.1). Catalysed by methylmalonyl-CoA/ethylmalonyl-CoA epimerase: Tlie_0403.
2-Oxoglutarate <=> L-Glutamate. L-Glutamate + NADP+ + H2O <=> 2-Oxoglutarate + Ammonia + NADPH + H+ (R00248, EC 1.4.1.4). Catalysed by glutamate dehydrogenase (NADP+): Tlie_0822.
D-Erythrose 4-phosphate + Glycerone phosphate <=> Sedoheptulose 1,7-bisphosphate. Sedoheptulose 1,7-bisphosphate <=> Glycerone phosphate + D-Erythrose 4-phosphate (R01829, EC 4.1.2.13). Catalysed by fructose-bisphosphate aldolase, class II: Tlie_1382.
GTP <=> Formamidopyrimidine nucleoside triphosphate. GTP + H2O <=> Formamidopyrimidine nucleoside triphosphate (R00428, EC 3.5.4.16). Catalysed by GTP cyclohydrolase IB: Tlie_1307.
Formamidopyrimidine nucleoside triphosphate <=> 2,5-Diaminopyrimidine nucleoside triphosphate. Formamidopyrimidine nucleoside triphosphate + H2O <=> 2,5-Diaminopyrimidine nucleoside triphosphate + Formate (R05046, EC 3.5.4.16). Catalysed by GTP cyclohydrolase IB: Tlie_1307.
2,5-Diaminopyrimidine nucleoside triphosphate <=> 2,5-Diamino-6-(5'-triphosphoryl-3',4'-trihydroxy-2'-oxopentyl)-amino-4-oxopyrimidine (R05048, EC 3.5.4.16). Catalysed by GTP cyclohydrolase IB: Tlie_1307.
2,5-Diamino-6-(5'-triphosphoryl-3',4'-trihydroxy-2'-oxopentyl)-amino-4-oxopyrimidine <=> 7,8-Dihydroneopterin 3'-triphosphate. 7,8-Dihydroneopterin 3'-triphosphate + H2O <=> 2,5-Diamino-6-(5'-triphosphoryl-3',4'-trihydroxy-2'-oxopentyl)-amino-4-oxopyrimidine (R04639, EC 3.5.4.16). Catalysed by GTP cyclohydrolase IB: Tlie_1307.
6-(Hydroxymethyl)-7,8-dihydropterin <=> 6-Hydroxymethyl-7,8-dihydropterin diphosphate. ATP + 6-(Hydroxymethyl)-7,8-dihydropterin <=> AMP + 6-Hydroxymethyl-7,8-dihydropterin diphosphate (R03503, EC 2.7.6.3). Catalysed by 2-amino-4-hydroxy-6-hydroxymethyldihydropteridine diphosphokinase: Tlie_1357.
6-(Hydroxymethyl)-7,8-dihydropterin <=> Dihydropteroate. 6-(Hydroxymethyl)-7,8-dihydropterin + 4-Aminobenzoate <=> Dihydropteroate + H2O (R03066, EC 2.5.1.15). Catalysed by dihydropteroate synthase: Tlie_1356.
6-Hydroxymethyl-7,8-dihydropterin diphosphate <=> Dihydropteroate. 6-Hydroxymethyl-7,8-dihydropterin diphosphate + 4-Aminobenzoate <=> Diphosphate + Dihydropteroate (R03067, EC 2.5.1.15). Catalysed by dihydropteroate synthase: Tlie_1356.
Dihydropteroate <=> Dihydrofolate. ATP + Dihydropteroate + L-Glutamate <=> ADP + Orthophosphate + Dihydrofolate (R02237, EC 6.3.2.12, 6.3.2.17). Catalysed by dihydrofolate synthase / folylpolyglutamate synthase: Tlie_1063.
5'-Methylthioadenosine <=> S-Methyl-5-thio-D-ribose 1-phosphate. 5'-Methylthioadenosine + Orthophosphate <=> Adenine + S-Methyl-5-thio-D-ribose 1-phosphate (R01402, EC 2.4.2.28). Catalysed by purine-nucleoside/S-methyl-5'-thioadenosine phosphorylase / adenosine deaminase: Tlie_1062.
S-Methyl-5-thio-D-ribose 1-phosphate <=> S-Methyl-5-thio-D-ribulose 1-phosphate (R04420, EC 5.3.1.23). Catalysed by methylthioribose-1-phosphate isomerase: Tlie_0869.
L-2-Aminoadipate <=> 2-Oxoadipate. L-2-Aminoadipate + 2-Oxoglutarate <=> 2-Oxoadipate + L-Glutamate (R01939, EC 2.6.1.39). Catalysed by 2-aminoadipate transaminase: Tlie_0813, Tlie_1661.
L-Serine <=> Hydroxypyruvate. L-Serine + Glyoxylate <=> Hydroxypyruvate + Glycine (R00588, EC 2.6.1.45). Catalysed by alanine-glyoxylate transaminase / serine-glyoxylate transaminase / serine-pyruvate transaminase: Tlie_0500.
alpha-D-Glucose 6-phosphate <=> beta-D-Glucose 6-phosphate (R02739, EC 5.3.1.9). Catalysed by glucose-6-phosphate isomerase: Tlie_1245.
L-Glutamate <=> L-Glutamyl-tRNA(Glu). tRNA(Glu) + L-Glutamate + ATP <=> L-Glutamyl-tRNA(Glu) + Diphosphate + AMP (R05578, EC 6.1.1.17). Catalysed by glutamyl-tRNA synthetase: Tlie_1198.
Glyoxylate + L-Glutamate <=> 2-Oxoglutarate + Glycine. Glycine + 2-Oxoglutarate <=> Glyoxylate + L-Glutamate (R00372, EC 2.6.1.44, 2.6.1.-). Catalysed by alanine-glyoxylate transaminase / serine-glyoxylate transaminase / serine-pyruvate transaminase: Tlie_0500; 2-aminoadipate transaminase: Tlie_0813, Tlie_1661.
Glyoxylate <=> Glycine. L-Alanine + Glyoxylate <=> Pyruvate + Glycine (R00369, EC 2.6.1.44, 2.6.1.-). Catalysed by alanine-glyoxylate transaminase / serine-glyoxylate transaminase / serine-pyruvate transaminase: Tlie_0500; 2-aminoadipate transaminase: Tlie_0813, Tlie_1661.
Glycine <=> Ammonia. Glycine + Tetrahydrofolate + NAD+ <=> 5,10-Methylenetetrahydrofolate + Ammonia + CO2 + NADH + H+ (R01221, EC 1.4.1.27). Catalysed by glycine cleavage system P protein (glycine dehydrogenase) subunit 1: Tlie_1314; glycine cleavage system P protein (glycine dehydrogenase) subunit 2: Tlie_1313.
Uridine <=> alpha-D-Ribose 1-phosphate. Uridine + Orthophosphate <=> Uracil + alpha-D-Ribose 1-phosphate (R01876, EC 2.4.2.2). Catalysed by pyrimidine-nucleoside phosphorylase: Tlie_0889.
D-Ribulose 1-phosphate <=> Glycerone phosphate. D-Ribulose 1-phosphate <=> Glycerone phosphate + Glycolaldehyde (R12696, EC 4.1.2.17). Catalysed by L-fuculose-phosphate aldolase: Tlie_1397.
N-Succinyl-LL-2,6-diaminoheptanedioate <=> LL-2,6-Diaminoheptanedioate. N-Succinyl-LL-2,6-diaminoheptanedioate + H2O <=> Succinate + LL-2,6-Diaminoheptanedioate (R02734, EC 3.5.1.18). Catalysed by succinyl-diaminopimelate desuccinylase: Tlie_0019, Tlie_0337, Tlie_1669.
Phenylacetic acid <=> Phenylacetyl-CoA. ATP + Phenylacetic acid + CoA <=> AMP + Diphosphate + Phenylacetyl-CoA (R02539, EC 6.2.1.30). Catalysed by phenylacetate-CoA ligase: Tlie_0298, Tlie_0381.
3-Hydroxy-L-kynurenine <=> 3-Hydroxyanthranilate. 3-Hydroxy-L-kynurenine + H2O <=> 3-Hydroxyanthranilate + L-Alanine (R02668, EC 3.7.1.3). Catalysed by kynureninase: Tlie_0145.
Nicotinate D-ribonucleotide <=> Deamino-NAD+. ATP + Nicotinate D-ribonucleotide <=> Diphosphate + Deamino-NAD+ (R03005, EC 2.7.7.18). Catalysed by nicotinate-nucleotide adenylyltransferase: Tlie_1001.
Deamino-NAD+ <=> NAD+. ATP + Deamino-NAD+ + Ammonia <=> AMP + Diphosphate + NAD+ (R00189, EC 6.3.1.5). Catalysed by NAD+ synthase: Tlie_1035.
ADP <=> dADP. dADP + Thioredoxin disulfide + H2O <=> Thioredoxin + ADP (R02017, EC 1.17.4.1). Catalysed by ribonucleoside-diphosphate reductase alpha chain: Tlie_0294.
GDP <=> dGDP. dGDP + Thioredoxin disulfide + H2O <=> GDP + Thioredoxin (R02019, EC 1.17.4.1). Catalysed by ribonucleoside-diphosphate reductase alpha chain: Tlie_0294.
CDP <=> dCDP. dCDP + Thioredoxin disulfide + H2O <=> Thioredoxin + CDP (R02024, EC 1.17.4.1). Catalysed by ribonucleoside-diphosphate reductase alpha chain: Tlie_0294.
L-Leucine <=> 4-Methyl-2-oxopentanoate. L-Leucine + 2-Oxoglutarate <=> 4-Methyl-2-oxopentanoate + L-Glutamate (R01090, EC 2.6.1.42). Catalysed by branched-chain amino acid aminotransferase: Tlie_1705, Tlie_1706.
(S)-3-Hydroxy-3-methylglutaryl-CoA <=> Acetoacetate. (S)-3-Hydroxy-3-methylglutaryl-CoA <=> Acetyl-CoA + Acetoacetate (R01360, EC 4.1.3.4). Catalysed by hydroxymethylglutaryl-CoA lyase: Tlie_1835.
D-Mannose 6-phosphate <=> D-Mannose 1-phosphate (R01818, EC 5.4.2.8). Catalysed by phosphomannomutase / phosphoglucomutase: Tlie_1572.
Oxaloacetate <=> L-Aspartate. L-Aspartate + 2-Oxoglutarate <=> Oxaloacetate + L-Glutamate (R00355, EC 2.6.1.1). Catalysed by aspartate aminotransferase: Tlie_1179, Tlie_1476.
CO2 <=> Formylmethanofuran. Formylmethanofuran + 2 Oxidized ferredoxin + H2O <=> Methanofuran + 2 Reduced ferredoxin + CO2 + 2 H+ (R03015, EC 1.2.7.12). Catalysed by formylmethanofuran dehydrogenase subunit E: Tlie_0301.
Anthraniloyl-CoA <=> 2-Methylquinolin-4-ol. Anthraniloyl-CoA + 2 Malonyl-CoA <=> 2-Methylquinolin-4-ol + 3 CO2 + 3 CoA (R12049, EC 2.3.1.-). Catalysed by acyl carrier protein: Tlie_1100.
Indoleglycerol phosphate <=> Indole. Indoleglycerol phosphate <=> Indole + D-Glyceraldehyde 3-phosphate (R02340, EC 4.2.1.20). Catalysed by tryptophan synthase alpha chain: Tlie_1839; tryptophan synthase beta chain: Tlie_1646, Tlie_1840.
7,8-Dihydroneopterin 3'-triphosphate <=> 6-Carboxy-5,6,7,8-tetrahydropterin. 7,8-Dihydroneopterin 3'-triphosphate + H2O <=> 6-Carboxy-5,6,7,8-tetrahydropterin + Acetaldehyde + Triphosphate (R09959, EC 4.1.2.50). Catalysed by 6-pyruvoyltetrahydropterin/6-carboxytetrahydropterin synthase: Tlie_1308.

Name of this pathway: Metabolic pathways - Thermovirga lienii
KEGG pathway tli01100
